One subsystem of YH_bin_32_pep (JianfengLiu1/Biohydrogen_GEMs_iMeta), a genome-scale metabolic model of an organism or community that the file does not name: 17 reactions and 14 genes.
The model file names no subsystems; reactions are grouped by the subsystem or pathway that their identifiers have in BiGG, VMH, KEGG or MetaCyc, so a group may be only a fragment of its pathway.

- 2-Oxobutanoate + H+ + Pyruvate -> (S)-2-Aceto-2-hydroxybutanoate + CO2 in the cytosol. 2-aceto-2-hydroxybutanoate synthase (EC 2.2.1.6), encoded by YH_bin_32_GM002251 or YH_bin_32_GM002252 or YH_bin_32_GM002345 or (YH_bin_32_GM002251 and YH_bin_32_GM002252) or (YH_bin_32_GM002252 and YH_bin_32_GM002345).
- (S)-2-Aceto-2-hydroxybutanoate + H+ + NADPH <-> (R)-2,3-Dihydroxy-3-methylpentanoate + NADP+ in the cytosol. Ketol-acid reductoisomerase (2-Acetolactate) (EC 1.1.1.86), encoded by YH_bin_32_GM002250.
- (R)-2,3-Dihydroxy-3-methylpentanoate -> (S)-3-Methyl-2-oxopentanoate + H2O in the cytosol. Dihydroxy-acid dehydratase (2,3-dihydroxy-3-methylpentanoate) (EC 4.2.1.9), encoded by YH_bin_32_GM002253.
- 2-Oxoglutarate + L-Isoleucine <-> (S)-3-Methyl-2-oxopentanoate + L-Glutamate in the cytosol. Isoleucine transaminase (EC 2.6.1.42), encoded by YH_bin_32_GM000378.
- 2-Oxoglutarate + L-Leucine <-> 4-Methyl-2-oxopentanoate + L-Glutamate in the cytosol. Leucine transaminase (EC 2.6.1.42, 2.6.1.6, 2.6.1.67), encoded by YH_bin_32_GM000378.
- 2-Oxoglutarate + L-Valine <-> 3-Methyl-2-oxobutanoate + L-Glutamate in the cytosol. Valine transaminase (EC 2.6.1.42, 2.6.1.6), encoded by YH_bin_32_GM000378.
- 3-Methyl-2-oxobutanoate + Acetyl-CoA + H2O -> 3-Carboxy-3-hydroxy-4-methylpentanoate + CoA + H+ in the cytosol. 2-isopropylmalate synthase (EC 2.3.3.13), encoded by YH_bin_32_GM002245 or YH_bin_32_GM002249.
- 2-Isopropylmaleate + H2O <-> 3-Carboxy-3-hydroxy-4-methylpentanoate in the cytosol. 2-isopropylmalate hydratase (EC 4.2.1.33), encoded by YH_bin_32_GM002247 and YH_bin_32_GM002248.
- H+ + 2 Pyruvate -> (S)-2-Acetolactate + CO2 in the cytosol. Acetolactate synthase (EC 2.2.1.6), encoded by YH_bin_32_GM002251 or YH_bin_32_GM002252 or YH_bin_32_GM002345 or (YH_bin_32_GM002251 and YH_bin_32_GM002252) or (YH_bin_32_GM002252 and YH_bin_32_GM002345).
- (R)-2,3-Dihydroxy-3-methylbutanoate + NADP+ <-> (S)-2-Acetolactate + H+ + NADPH in the cytosol. Ketol-acid reductoisomerase (2,3-dihydroxy-3-methylbutanoate) (EC 1.1.1.383, 1.1.1.86), encoded by YH_bin_32_GM002250.
- 2 Isobutyryl-CoA + O2 -> 2 2-Methylprop-2-enoyl-CoA + 2 H2O in the cytosol. Acyl CoA dehydrogenase  isobutyryl CoA (EC 1.3.99.2), encoded by YH_bin_32_GM001036.
- (R)-2,3-Dihydroxy-3-methylbutanoate -> 3-Methyl-2-oxobutanoate + H2O in the cytosol. Dihydroxy-acid dehydratase (2,3-dihydroxy-3-methylbutanoate) (EC 4.2.1.9), encoded by YH_bin_32_GM002253.
- 3-Carboxy-2-hydroxy-4-methylpentanoate + NAD+ -> 3-Carboxy-4-methyl-2-oxopentanoate + H+ + NADH in the cytosol. 3-isopropylmalate dehydrogenase (EC 1.1.1.85), encoded by YH_bin_32_GM002246.
- 3-Carboxy-4-methyl-2-oxopentanoate + H+ -> 4-Methyl-2-oxopentanoate + CO2 in the cytosol. 2-Oxo-4-methyl-3-carboxypentanoate decarboxylation (EC 1.1.1.85), spontaneous (no gene).
- 3-Carboxy-2-hydroxy-4-methylpentanoate <-> 2-Isopropylmaleate + H2O in the cytosol. 3-isopropylmalate dehydratase (EC 4.2.1.33), encoded by YH_bin_32_GM002247 and YH_bin_32_GM002248.
- 3-Methylbutanoic acid + ATP + CoA -> AMP + Isovaleryl-CoA + Diphosphate in the cytosol. Isovaleryl CoA synthetase, no gene assigned.
- FAD + 2-methylbutanoyl-CoA -> Trans-2-Methylbut-2-enoyl-CoA + FADH2 + 4 H+ in the cytosol. MB2CFO, encoded by YH_bin_32_GM000648 or YH_bin_32_GM001514.

Subsystem: Valine, leucine, and isoleucine metabolism